Eosinophil lysophospholipase (gene CLC, UniProt Q05315, HMDBP00070, locus 19q13.1); also called CLC, Charcot-Leyden crystal protein, Gal-10, Galectin-10, Lysolecithin acylhydrolase (part 9 of 9)

Organism: Homo sapiens

Associated metabolites
PC(DiMe(13,5)/22:5(4Z,7Z,10Z,13Z,19Z)-O(16,17)); PC(DiMe(13,5)/22:6(4Z,7Z,10Z,12E,16Z,19Z)-OH(14)); PC(DiMe(13,5)/22:6(4Z,7Z,10Z,13E,15E,19Z)-OH(17)); PC(DiMe(13,5)/22:6(4Z,7Z,11E,13Z,15E,19Z)-2OH(10S,17)); PC(DiMe(13,5)/22:6(4Z,8Z,10Z,13Z,16Z,19Z)-OH(7)); PC(DiMe(13,5)/22:6(5Z,7Z,10Z,13Z,16Z,19Z)-OH(4)); PC(DiMe(13,5)/22:6(5Z,8E,10Z,13Z,15E,19Z)-2OH(7S, 17S)); PC(DiMe(13,5)/5-iso PGF2VI); PC(DiMe(13,5)/6 keto-PGF1alpha); PC(DiMe(13,5)/DiMe(11,3)); PC(DiMe(13,5)/DiMe(11,5)); PC(DiMe(13,5)/DiMe(13,5)); PC(DiMe(13,5)/DiMe(9,3)); PC(DiMe(13,5)/DiMe(9,5)); PC(DiMe(13,5)/LTE4); PC(DiMe(13,5)/MonoMe(11,3)); PC(DiMe(13,5)/MonoMe(11,5)); PC(DiMe(13,5)/MonoMe(13,5)); PC(DiMe(13,5)/MonoMe(9,5)); PC(DiMe(13,5)/PGD1); PC(DiMe(13,5)/PGD2); PC(DiMe(13,5)/PGE1); PC(DiMe(13,5)/PGE2); PC(DiMe(13,5)/PGF1alpha); PC(DiMe(13,5)/PGF2alpha); PC(DiMe(13,5)/PGJ2); PC(DiMe(13,5)/TXB2); PC(DiMe(9,3)/18:1(12Z)-2OH(9,10)); PC(DiMe(9,3)/18:1(12Z)-O(9S,10R)); PC(DiMe(9,3)/18:1(9Z)-O(12,13)); PC(DiMe(9,3)/18:2(10E,12Z)+=O(9)); PC(DiMe(9,3)/18:2(9Z,11E)+=O(13)); PC(DiMe(9,3)/18:3(10,12,15)-OH(9)); PC(DiMe(9,3)/18:3(9,11,15)-OH(13)); PC(DiMe(9,3)/20:3(5Z,11Z,14Z)-O(8,9)); PC(DiMe(9,3)/20:3(5Z,8Z,11Z)-O(14R,15S)); PC(DiMe(9,3)/20:3(5Z,8Z,14Z)-O(11S,12R)); PC(DiMe(9,3)/20:3(6,8,11)-OH(5)); PC(DiMe(9,3)/20:3(8Z,11Z,14Z)-2OH(5,6)); PC(DiMe(9,3)/20:3(8Z,11Z,14Z)-O(5,6)); PC(DiMe(9,3)/20:4(5E,8Z,12Z,14Z)-OH(11R)); PC(DiMe(9,3)/20:4(5Z,7E,11Z,14Z)-OH(9)); PC(DiMe(9,3)/20:4(5Z,8Z,10E,14Z)-OH(12S)); PC(DiMe(9,3)/20:4(5Z,8Z,11Z,13E)+=O(15)); PC(DiMe(9,3)/20:4(5Z,8Z,11Z,13E)-OH(15S)); PC(DiMe(9,3)/20:4(5Z,8Z,11Z,14Z)-OH(16R)); PC(DiMe(9,3)/20:4(5Z,8Z,11Z,14Z)-OH(17)); PC(DiMe(9,3)/20:4(5Z,8Z,11Z,14Z)-OH(18R)); PC(DiMe(9,3)/20:4(5Z,8Z,11Z,14Z)-OH(19S)); PC(DiMe(9,3)/20:4(5Z,8Z,11Z,14Z)-OH(20)); PC(DiMe(9,3)/20:4(6E,8Z,11Z,13E)-2OH(5S,15S)); PC(DiMe(9,3)/20:4(6E,8Z,11Z,14Z)+=O(5)); PC(DiMe(9,3)/20:4(6E,8Z,11Z,14Z)-OH(5S)); PC(DiMe(9,3)/20:4(6Z,8E,10E,14Z)-2OH(5S,12R)); PC(DiMe(9,3)/20:4(7E,9E,11Z,13E)-3OH(5S,6R,15S)); PC(DiMe(9,3)/20:4(8Z,11Z,14Z,17Z)-2OH(5S,6R)); PC(DiMe(9,3)/20:5(5Z,8Z,10E,14Z,17Z)-OH(12)); PC(DiMe(9,3)/20:5(5Z,8Z,11Z,14Z,16E)-OH(18)); PC(DiMe(9,3)/20:5(5Z,8Z,11Z,14Z,16E)-OH(18R)); PC(DiMe(9,3)/20:5(6E,8Z,11Z,14Z,17Z)-OH(5)); PC(DiMe(9,3)/20:5(7Z,9Z,11E,13E,17Z)-3OH(5,6,15)); PC(DiMe(9,3)/22:5(4Z,7Z,10Z,13Z,19Z)-O(16,17)); PC(DiMe(9,3)/22:6(4Z,7Z,10Z,12E,16Z,19Z)-OH(14)); PC(DiMe(9,3)/22:6(4Z,7Z,10Z,13E,15E,19Z)-OH(17)); PC(DiMe(9,3)/22:6(4Z,7Z,11E,13Z,15E,19Z)-2OH(10S,17)); PC(DiMe(9,3)/22:6(4Z,8Z,10Z,13Z,16Z,19Z)-OH(7)); PC(DiMe(9,3)/22:6(5Z,7Z,10Z,13Z,16Z,19Z)-OH(4)); PC(DiMe(9,3)/22:6(5Z,8E,10Z,13Z,15E,19Z)-2OH(7S, 17S)); PC(DiMe(9,3)/5-iso PGF2VI); PC(DiMe(9,3)/6 keto-PGF1alpha); PC(DiMe(9,3)/DiMe(11,3)); PC(DiMe(9,3)/DiMe(11,5)); PC(DiMe(9,3)/DiMe(13,5)); PC(DiMe(9,3)/DiMe(9,3)); PC(DiMe(9,3)/DiMe(9,5)); PC(DiMe(9,3)/LTE4); PC(DiMe(9,3)/MonoMe(11,3)); PC(DiMe(9,3)/MonoMe(11,5)); PC(DiMe(9,3)/MonoMe(13,5)); PC(DiMe(9,3)/MonoMe(9,5)); PC(DiMe(9,3)/PGD1); PC(DiMe(9,3)/PGD2); PC(DiMe(9,3)/PGE1); PC(DiMe(9,3)/PGE2); PC(DiMe(9,3)/PGF1alpha); PC(DiMe(9,3)/PGF2alpha); PC(DiMe(9,3)/PGJ2); PC(DiMe(9,3)/TXB2); PC(DiMe(9,5)/18:1(12Z)-2OH(9,10)); PC(DiMe(9,5)/18:1(12Z)-O(9S,10R)); PC(DiMe(9,5)/18:1(9Z)-O(12,13)); PC(DiMe(9,5)/18:2(10E,12Z)+=O(9)); PC(DiMe(9,5)/18:2(9Z,11E)+=O(13)); PC(DiMe(9,5)/18:3(10,12,15)-OH(9)); PC(DiMe(9,5)/18:3(9,11,15)-OH(13)); PC(DiMe(9,5)/20:3(5Z,11Z,14Z)-O(8,9)); PC(DiMe(9,5)/20:3(5Z,8Z,11Z)-O(14R,15S)); PC(DiMe(9,5)/20:3(5Z,8Z,14Z)-O(11S,12R)); PC(DiMe(9,5)/20:3(6,8,11)-OH(5)); PC(DiMe(9,5)/20:3(8Z,11Z,14Z)-2OH(5,6)); PC(DiMe(9,5)/20:3(8Z,11Z,14Z)-O(5,6)); PC(DiMe(9,5)/20:4(5E,8Z,12Z,14Z)-OH(11R)); PC(DiMe(9,5)/20:4(5Z,7E,11Z,14Z)-OH(9)); PC(DiMe(9,5)/20:4(5Z,8Z,10E,14Z)-OH(12S)); PC(DiMe(9,5)/20:4(5Z,8Z,11Z,13E)+=O(15)); PC(DiMe(9,5)/20:4(5Z,8Z,11Z,13E)-OH(15S)); PC(DiMe(9,5)/20:4(5Z,8Z,11Z,14Z)-OH(16R)); PC(DiMe(9,5)/20:4(5Z,8Z,11Z,14Z)-OH(17)); PC(DiMe(9,5)/20:4(5Z,8Z,11Z,14Z)-OH(18R)); PC(DiMe(9,5)/20:4(5Z,8Z,11Z,14Z)-OH(19S)); PC(DiMe(9,5)/20:4(5Z,8Z,11Z,14Z)-OH(20)); PC(DiMe(9,5)/20:4(6E,8Z,11Z,13E)-2OH(5S,15S)); PC(DiMe(9,5)/20:4(6E,8Z,11Z,14Z)+=O(5)); PC(DiMe(9,5)/20:4(6E,8Z,11Z,14Z)-OH(5S)); PC(DiMe(9,5)/20:4(6Z,8E,10E,14Z)-2OH(5S,12R)); PC(DiMe(9,5)/20:4(7E,9E,11Z,13E)-3OH(5S,6R,15S)); PC(DiMe(9,5)/20:4(8Z,11Z,14Z,17Z)-2OH(5S,6R)); PC(DiMe(9,5)/20:5(5Z,8Z,10E,14Z,17Z)-OH(12)); PC(DiMe(9,5)/20:5(5Z,8Z,11Z,14Z,16E)-OH(18)); PC(DiMe(9,5)/20:5(5Z,8Z,11Z,14Z,16E)-OH(18R)); PC(DiMe(9,5)/20:5(6E,8Z,11Z,14Z,17Z)-OH(5)); PC(DiMe(9,5)/20:5(7Z,9Z,11E,13E,17Z)-3OH(5,6,15)); PC(DiMe(9,5)/22:5(4Z,7Z,10Z,13Z,19Z)-O(16,17)); PC(DiMe(9,5)/22:6(4Z,7Z,10Z,12E,16Z,19Z)-OH(14)); PC(DiMe(9,5)/22:6(4Z,7Z,10Z,13E,15E,19Z)-OH(17)); PC(DiMe(9,5)/22:6(4Z,7Z,11E,13Z,15E,19Z)-2OH(10S,17)); PC(DiMe(9,5)/22:6(4Z,8Z,10Z,13Z,16Z,19Z)-OH(7)); PC(DiMe(9,5)/22:6(5Z,7Z,10Z,13Z,16Z,19Z)-OH(4)); PC(DiMe(9,5)/22:6(5Z,8E,10Z,13Z,15E,19Z)-2OH(7S, 17S)); PC(DiMe(9,5)/5-iso PGF2VI); PC(DiMe(9,5)/6 keto-PGF1alpha); PC(DiMe(9,5)/DiMe(11,3)); PC(DiMe(9,5)/DiMe(11,5)); PC(DiMe(9,5)/DiMe(13,5)); PC(DiMe(9,5)/DiMe(9,3)); PC(DiMe(9,5)/DiMe(9,5)); PC(DiMe(9,5)/LTE4); PC(DiMe(9,5)/MonoMe(11,3)); PC(DiMe(9,5)/MonoMe(11,5)); PC(DiMe(9,5)/MonoMe(13,5)); PC(DiMe(9,5)/MonoMe(9,5)); PC(DiMe(9,5)/PGD1); PC(DiMe(9,5)/PGD2); PC(DiMe(9,5)/PGE1); PC(DiMe(9,5)/PGE2); PC(DiMe(9,5)/PGF1alpha); PC(DiMe(9,5)/PGF2alpha); PC(DiMe(9,5)/PGJ2); PC(DiMe(9,5)/TXB2); PC(LTE4/14:0); PC(LTE4/14:1(9Z)); PC(LTE4/15:0); PC(LTE4/16:0); PC(LTE4/16:1(9Z)); PC(LTE4/17:0); PC(LTE4/18:0); PC(LTE4/18:1(11Z)); PC(LTE4/18:1(9Z)); PC(LTE4/18:2(9Z,12Z)); PC(LTE4/18:3(6Z,9Z,12Z)); PC(LTE4/18:3(9Z,12Z,15Z)); PC(LTE4/18:4(6Z,9Z,12Z,15Z)); PC(LTE4/20:0); PC(LTE4/20:1(11Z)); PC(LTE4/20:2(11Z,14Z)); PC(LTE4/20:3(5Z,8Z,11Z)); PC(LTE4/20:3(8Z,11Z,14Z)); PC(LTE4/20:4(5Z,8Z,11Z,14Z)); PC(LTE4/20:4(8Z,11Z,14Z,17Z)); PC(LTE4/20:5(5Z,8Z,11Z,14Z,17Z)); PC(LTE4/22:0); PC(LTE4/22:1(13Z)); PC(LTE4/22:2(13Z,16Z)); PC(LTE4/22:3(10Z,13Z,16Z)); PC(LTE4/22:4(7Z,10Z,13Z,16Z)); PC(LTE4/22:5(4Z,7Z,10Z,13Z,16Z)); PC(LTE4/22:5(7Z,10Z,13Z,16Z,19Z)); PC(LTE4/22:6(4Z,7Z,10Z,13Z,16Z,19Z)); PC(LTE4/24:0); PC(LTE4/24:1(15Z)); PC(LTE4/2:0); PC(LTE4/DiMe(11,3)); PC(LTE4/DiMe(11,5)); PC(LTE4/DiMe(13,5)); PC(LTE4/DiMe(9,3)); PC(LTE4/DiMe(9,5)); PC(LTE4/P-16:0); PC(LTE4/P-18:0); PC(LTE4/P-18:1(11Z)); PC(LTE4/P-18:1(9Z)); PC(MonoMe(11,3)/DiMe(11,3)); PC(MonoMe(11,3)/DiMe(11,5)); PC(MonoMe(11,3)/DiMe(13,5)); PC(MonoMe(11,3)/DiMe(9,3)); PC(MonoMe(11,3)/DiMe(9,5)); PC(MonoMe(11,3)/MonoMe(11,3)); PC(MonoMe(11,3)/MonoMe(11,5)); PC(MonoMe(11,3)/MonoMe(13,5)); PC(MonoMe(11,3)/MonoMe(9,5)); PC(MonoMe(11,5)/DiMe(11,3)); PC(MonoMe(11,5)/DiMe(11,5)); PC(MonoMe(11,5)/DiMe(13,5)); PC(MonoMe(11,5)/DiMe(9,3)); PC(MonoMe(11,5)/DiMe(9,5)); PC(MonoMe(11,5)/MonoMe(11,3)); PC(MonoMe(11,5)/MonoMe(11,5)); PC(MonoMe(11,5)/MonoMe(13,5)); PC(MonoMe(11,5)/MonoMe(9,5)); PC(MonoMe(13,5)/DiMe(11,3)); PC(MonoMe(13,5)/DiMe(11,5)); PC(MonoMe(13,5)/DiMe(13,5)); PC(MonoMe(13,5)/DiMe(9,3)); PC(MonoMe(13,5)/DiMe(9,5)); PC(MonoMe(13,5)/MonoMe(11,3)); PC(MonoMe(13,5)/MonoMe(11,5)); PC(MonoMe(13,5)/MonoMe(13,5)); PC(MonoMe(13,5)/MonoMe(9,5)); PC(MonoMe(9,5)/DiMe(11,3)); PC(MonoMe(9,5)/DiMe(11,5)); PC(MonoMe(9,5)/DiMe(13,5)); PC(MonoMe(9,5)/DiMe(9,3)); PC(MonoMe(9,5)/DiMe(9,5)); PC(MonoMe(9,5)/MonoMe(11,3)); PC(MonoMe(9,5)/MonoMe(11,5)); PC(MonoMe(9,5)/MonoMe(13,5)); PC(MonoMe(9,5)/MonoMe(9,5)); PC(O-14:0/16:0); PC(O-14:0/16:1(9Z)); PC(O-16:0/14:1(9Z)); PC(O-16:0/16:1(9Z)); PC(O-16:0/18:0); PC(O-16:0/18:2(9Z,12Z)); PC(O-16:0/20:0); PC(O-16:0/20:3(8Z,11Z,14Z)); PC(O-16:0/20:4(8Z,11Z,14Z,17Z)); PC(O-16:0/20:5(5Z,8Z,11Z,14Z,17Z)); PC(O-16:0/22:0); PC(O-16:0/22:6(4Z,7Z,10Z,13Z,16Z,19Z)); PC(O-16:1(9Z)/14:1(9Z)); PC(O-16:1(9Z)/16:1(9Z)); PC(O-16:1(9Z)/18:0); PC(O-16:1(9Z)/18:2(9Z,12Z)); PC(O-16:1(9Z)/20:0); PC(O-16:1(9Z)/20:4(8Z,11Z,14Z,17Z)); PC(O-16:1(9Z)/22:0); PC(O-18:0/18:0); PC(O-18:0/18:2(9Z,12Z)); PC(O-18:0/20:0); PC(O-18:0/20:4(8Z,11Z,14Z,17Z)); PC(O-18:0/22:0); PC(O-18:0/22:6(4Z,7Z,10Z,13Z,16Z,19Z)); PC(O-18:0/24:0); PC(O-18:1(11Z)/16:0); PC(O-18:1(11Z)/18:2(9Z,12Z)); PC(O-18:1(9Z)/16:0); PC(O-18:1(9Z)/18:0); PC(O-18:1(9Z)/18:1(11Z)); PC(O-18:1(9Z)/18:2(9Z,12Z)); PC(O-18:1(9Z)/20:0); PC(O-18:1(9Z)/20:1(11Z)); PC(O-18:1(9Z)/20:4(8Z,11Z,14Z,17Z)); PC(O-18:1(9Z)/22:0); PC(O-18:1(9Z)/24:0); PC(O-18:2(9Z,12Z)/18:2(9Z,12Z)); PC(O-18:2(9Z,12Z)/20:0); PC(O-18:2(9Z,12Z)/22:0); PC(O-18:2(9Z,12Z)/24:0); PC(O-20:0/18:3(6Z,9Z,12Z)); PC(O-20:0/18:3(9Z,12Z,15Z)); PC(O-20:0/20:0); PC(O-20:0/20:4(8Z,11Z,14Z,17Z)); PC(O-20:0/22:0); PC(O-20:1(11Z)/20:4(8Z,11Z,14Z,17Z)); PC(O-22:0/18:3(6Z,9Z,12Z)); PC(O-22:0/18:3(9Z,12Z,15Z)); PC(O-22:0/20:1(11Z)); PC(O-22:0/20:4(8Z,11Z,14Z,17Z)); PC(O-22:0/22:3(10Z,13Z,16Z)); PC(O-22:0/22:6(4Z,7Z,10Z,13Z,16Z,19Z)); PC(O-22:1(13Z)/20:4(8Z,11Z,14Z,17Z)); PC(O-22:1(13Z)/22:2(13Z,16Z)); PC(O-22:1(13Z)/22:3(10Z,13Z,16Z)); PC(O-22:2(13Z,16Z)/20:2(11Z,14Z)); PC(O-22:2(13Z,16Z)/22:2(13Z,16Z)); PC(O-22:2(13Z,16Z)/22:3(10Z,13Z,16Z)); PC(O-22:3(10Z,13Z,16Z)/22:3(10Z,13Z,16Z)); PC(O-24:0/18:3(6Z,9Z,12Z)); PC(O-24:0/18:3(9Z,12Z,15Z)); PC(O-24:0/20:4(8Z,11Z,14Z,17Z)); PC(PGD1/14:0); PC(PGD1/14:1(9Z)); PC(PGD1/16:0); PC(PGD1/16:1(9Z)); PC(PGD1/17:0); PC(PGD1/18:0); PC(PGD1/18:1(11Z)); PC(PGD1/18:1(9Z)); PC(PGD1/18:2(9Z,12Z)); PC(PGD1/18:3(6Z,9Z,12Z)); PC(PGD1/18:3(9Z,12Z,15Z)); PC(PGD1/18:4(6Z,9Z,12Z,15Z)); PC(PGD1/20:0); PC(PGD1/20:1(11Z)); PC(PGD1/20:2(11Z,14Z)); PC(PGD1/20:3(5Z,8Z,11Z)); PC(PGD1/20:3(8Z,11Z,14Z)); PC(PGD1/20:4(5Z,8Z,11Z,14Z)); PC(PGD1/20:4(8Z,11Z,14Z,17Z)); PC(PGD1/20:5(5Z,8Z,11Z,14Z,17Z)); PC(PGD1/22:0); PC(PGD1/22:1(13Z)); PC(PGD1/22:2(13Z,16Z)); PC(PGD1/22:3(10Z,13Z,16Z)); PC(PGD1/22:4(7Z,10Z,13Z,16Z)); PC(PGD1/22:5(4Z,7Z,10Z,13Z,16Z)); PC(PGD1/22:5(7Z,10Z,13Z,16Z,19Z)); PC(PGD1/22:6(4Z,7Z,10Z,13Z,16Z,19Z)); PC(PGD1/24:0); PC(PGD1/24:1(15Z)); PC(PGD1/2:0); PC(PGD1/DiMe(11,3)); PC(PGD1/DiMe(11,5)); PC(PGD1/DiMe(13,5)); PC(PGD1/DiMe(9,3)); PC(PGD1/DiMe(9,5)); PC(PGD1/P-16:0); PC(PGD1/P-18:0); PC(PGD1/P-18:1(11Z)); PC(PGD1/P-18:1(9Z)); PC(PGD2/14:0); PC(PGD2/14:1(9Z)); PC(PGD2/15:0); PC(PGD2/16:0); PC(PGD2/16:1(9Z)); PC(PGD2/17:0); PC(PGD2/18:0); PC(PGD2/18:1(11Z)); PC(PGD2/18:1(9Z)); PC(PGD2/18:2(9Z,12Z)); PC(PGD2/18:3(6Z,9Z,12Z)); PC(PGD2/18:3(9Z,12Z,15Z)); PC(PGD2/18:4(6Z,9Z,12Z,15Z)); PC(PGD2/20:0); PC(PGD2/20:1(11Z)); PC(PGD2/20:2(11Z,14Z)); PC(PGD2/20:3(5Z,8Z,11Z)); PC(PGD2/20:3(8Z,11Z,14Z)); PC(PGD2/20:4(5Z,8Z,11Z,14Z)); PC(PGD2/20:4(8Z,11Z,14Z,17Z)); PC(PGD2/20:5(5Z,8Z,11Z,14Z,17Z)); PC(PGD2/22:0); PC(PGD2/22:1(13Z)); PC(PGD2/22:2(13Z,16Z)); PC(PGD2/22:3(10Z,13Z,16Z)); PC(PGD2/22:4(7Z,10Z,13Z,16Z)); PC(PGD2/22:5(4Z,7Z,10Z,13Z,16Z)); PC(PGD2/22:5(7Z,10Z,13Z,16Z,19Z)); PC(PGD2/22:6(4Z,7Z,10Z,13Z,16Z,19Z)); PC(PGD2/24:0); PC(PGD2/24:1(15Z)); PC(PGD2/2:0); PC(PGD2/DiMe(11,3)); PC(PGD2/DiMe(11,5)); PC(PGD2/DiMe(13,5)); PC(PGD2/DiMe(9,3)); PC(PGD2/DiMe(9,5)); PC(PGD2/P-16:0); PC(PGD2/P-18:0); PC(PGD2/P-18:1(11Z)); PC(PGD2/P-18:1(9Z)); PC(PGE1/14:0); PC(PGE1/14:1(9Z)); PC(PGE1/15:0); PC(PGE1/16:0); PC(PGE1/16:1(9Z)); PC(PGE1/17:0); PC(PGE1/18:0); PC(PGE1/18:1(11Z)); PC(PGE1/18:1(9Z)); PC(PGE1/18:2(9Z,12Z)); PC(PGE1/18:3(6Z,9Z,12Z)); PC(PGE1/18:3(9Z,12Z,15Z)); PC(PGE1/18:4(6Z,9Z,12Z,15Z)); PC(PGE1/20:0); PC(PGE1/20:1(11Z)); PC(PGE1/20:2(11Z,14Z)); PC(PGE1/20:3(5Z,8Z,11Z)); PC(PGE1/20:3(8Z,11Z,14Z)); PC(PGE1/20:4(5Z,8Z,11Z,14Z)); PC(PGE1/20:4(8Z,11Z,14Z,17Z)); PC(PGE1/20:5(5Z,8Z,11Z,14Z,17Z)); PC(PGE1/22:0); PC(PGE1/22:1(13Z)); PC(PGE1/22:2(13Z,16Z)); PC(PGE1/22:3(10Z,13Z,16Z)); PC(PGE1/22:4(7Z,10Z,13Z,16Z)); PC(PGE1/22:5(4Z,7Z,10Z,13Z,16Z)); PC(PGE1/22:5(7Z,10Z,13Z,16Z,19Z)); PC(PGE1/22:6(4Z,7Z,10Z,13Z,16Z,19Z)); PC(PGE1/24:0); PC(PGE1/24:1(15Z)); PC(PGE1/2:0); PC(PGE1/DiMe(11,3)); PC(PGE1/DiMe(11,5)); PC(PGE1/DiMe(13,5)); PC(PGE1/DiMe(9,3)); PC(PGE1/DiMe(9,5)); PC(PGE1/P-16:0); PC(PGE1/P-18:0); PC(PGE1/P-18:1(11Z)); PC(PGE1/P-18:1(9Z)); PC(PGE2/14:0); PC(PGE2/14:1(9Z)); PC(PGE2/15:0); PC(PGE2/16:0); PC(PGE2/16:1(9Z)); PC(PGE2/17:0); PC(PGE2/18:0); PC(PGE2/18:1(11Z)); PC(PGE2/18:1(9Z)); PC(PGE2/18:2(9Z,12Z)); PC(PGE2/18:3(6Z,9Z,12Z)); PC(PGE2/18:3(9Z,12Z,15Z)); PC(PGE2/18:4(6Z,9Z,12Z,15Z)); PC(PGE2/20:0); PC(PGE2/20:1(11Z)); PC(PGE2/20:2(11Z,14Z)); PC(PGE2/20:3(5Z,8Z,11Z)); PC(PGE2/20:3(8Z,11Z,14Z)); PC(PGE2/20:4(5Z,8Z,11Z,14Z)); PC(PGE2/20:4(8Z,11Z,14Z,17Z)); PC(PGE2/20:5(5Z,8Z,11Z,14Z,17Z)); PC(PGE2/22:0); PC(PGE2/22:1(13Z)); PC(PGE2/22:2(13Z,16Z)); PC(PGE2/22:3(10Z,13Z,16Z)); PC(PGE2/22:4(7Z,10Z,13Z,16Z)); PC(PGE2/22:5(4Z,7Z,10Z,13Z,16Z)); PC(PGE2/22:5(7Z,10Z,13Z,16Z,19Z)); PC(PGE2/22:6(4Z,7Z,10Z,13Z,16Z,19Z)); PC(PGE2/24:0); PC(PGE2/24:1(15Z)); PC(PGE2/2:0); PC(PGE2/DiMe(11,3)); PC(PGE2/DiMe(11,5)); PC(PGE2/DiMe(13,5)); PC(PGE2/DiMe(9,3)); PC(PGE2/DiMe(9,5)); PC(PGE2/P-16:0); PC(PGE2/P-18:0); PC(PGE2/P-18:1(11Z)); PC(PGE2/P-18:1(9Z)); PC(PGF1alpha/14:0); PC(PGF1alpha/14:1(9Z)); PC(PGF1alpha/15:0); PC(PGF1alpha/16:0); PC(PGF1alpha/16:1(9Z)); PC(PGF1alpha/17:0); PC(PGF1alpha/18:0); PC(PGF1alpha/18:1(11Z)); PC(PGF1alpha/18:1(9Z)); PC(PGF1alpha/18:2(9Z,12Z)); PC(PGF1alpha/18:3(6Z,9Z,12Z)); PC(PGF1alpha/18:3(9Z,12Z,15Z)); PC(PGF1alpha/18:4(6Z,9Z,12Z,15Z)); PC(PGF1alpha/20:0); PC(PGF1alpha/20:1(11Z)); PC(PGF1alpha/20:2(11Z,14Z)); PC(PGF1alpha/20:3(5Z,8Z,11Z)); PC(PGF1alpha/20:3(8Z,11Z,14Z)); PC(PGF1alpha/20:4(5Z,8Z,11Z,14Z)); PC(PGF1alpha/20:4(8Z,11Z,14Z,17Z)); PC(PGF1alpha/20:5(5Z,8Z,11Z,14Z,17Z)); PC(PGF1alpha/22:0); PC(PGF1alpha/22:1(13Z)); PC(PGF1alpha/22:2(13Z,16Z)); PC(PGF1alpha/22:3(10Z,13Z,16Z)); PC(PGF1alpha/22:4(7Z,10Z,13Z,16Z)); PC(PGF1alpha/22:5(4Z,7Z,10Z,13Z,16Z)); PC(PGF1alpha/22:5(7Z,10Z,13Z,16Z,19Z)); PC(PGF1alpha/22:6(4Z,7Z,10Z,13Z,16Z,19Z)); PC(PGF1alpha/24:0); PC(PGF1alpha/24:1(15Z)); PC(PGF1alpha/2:0); PC(PGF1alpha/DiMe(11,3)); PC(PGF1alpha/DiMe(11,5)); PC(PGF1alpha/DiMe(13,5)); PC(PGF1alpha/DiMe(9,3)); PC(PGF1alpha/DiMe(9,5)); PC(PGF1alpha/P-16:0); PC(PGF1alpha/P-18:0); PC(PGF1alpha/P-18:1(11Z)); PC(PGF1alpha/P-18:1(9Z)); PC(PGF2alpha/14:0); PC(PGF2alpha/14:1(9Z)); PC(PGF2alpha/15:0); PC(PGF2alpha/16:0); PC(PGF2alpha/16:1(9Z)); PC(PGF2alpha/17:0); PC(PGF2alpha/18:0); PC(PGF2alpha/18:1(11Z)); PC(PGF2alpha/18:1(9Z)); PC(PGF2alpha/18:2(9Z,12Z)); PC(PGF2alpha/18:3(6Z,9Z,12Z)); PC(PGF2alpha/18:3(9Z,12Z,15Z)); PC(PGF2alpha/18:4(6Z,9Z,12Z,15Z)); PC(PGF2alpha/20:0); PC(PGF2alpha/20:1(11Z)); PC(PGF2alpha/20:2(11Z,14Z)); PC(PGF2alpha/20:3(5Z,8Z,11Z)); PC(PGF2alpha/20:3(8Z,11Z,14Z)); PC(PGF2alpha/20:4(5Z,8Z,11Z,14Z)); PC(PGF2alpha/20:4(8Z,11Z,14Z,17Z)); PC(PGF2alpha/20:5(5Z,8Z,11Z,14Z,17Z)); PC(PGF2alpha/22:0); PC(PGF2alpha/22:1(13Z)); PC(PGF2alpha/22:2(13Z,16Z)); PC(PGF2alpha/22:3(10Z,13Z,16Z)); PC(PGF2alpha/22:4(7Z,10Z,13Z,16Z)); PC(PGF2alpha/22:5(4Z,7Z,10Z,13Z,16Z)); PC(PGF2alpha/22:5(7Z,10Z,13Z,16Z,19Z)); PC(PGF2alpha/22:6(4Z,7Z,10Z,13Z,16Z,19Z)); PC(PGF2alpha/24:0); PC(PGF2alpha/24:1(15Z)); PC(PGF2alpha/2:0); PC(PGF2alpha/DiMe(11,3)); PC(PGF2alpha/DiMe(11,5)); PC(PGF2alpha/DiMe(13,5)); PC(PGF2alpha/DiMe(9,3)); PC(PGF2alpha/DiMe(9,5)); PC(PGF2alpha/P-16:0); PC(PGF2alpha/P-18:0); PC(PGF2alpha/P-18:1(11Z)); PC(PGF2alpha/P-18:1(9Z)); PC(PGJ2/14:0); PC(PGJ2/14:1(9Z)); PC(PGJ2/15:0); PC(PGJ2/16:0); PC(PGJ2/16:1(9Z)); PC(PGJ2/17:0); PC(PGJ2/18:0); PC(PGJ2/18:1(11Z)); PC(PGJ2/18:1(9Z)); PC(PGJ2/18:2(9Z,12Z)); PC(PGJ2/18:3(6Z,9Z,12Z)); PC(PGJ2/18:3(9Z,12Z,15Z)); PC(PGJ2/18:4(6Z,9Z,12Z,15Z)); PC(PGJ2/20:0); PC(PGJ2/20:1(11Z)); PC(PGJ2/20:2(11Z,14Z)); PC(PGJ2/20:3(5Z,8Z,11Z)); PC(PGJ2/20:3(8Z,11Z,14Z)); PC(PGJ2/20:4(5Z,8Z,11Z,14Z)); PC(PGJ2/20:4(8Z,11Z,14Z,17Z)); PC(PGJ2/20:5(5Z,8Z,11Z,14Z,17Z)); PC(PGJ2/22:0); PC(PGJ2/22:1(13Z)); PC(PGJ2/22:2(13Z,16Z)); PC(PGJ2/22:3(10Z,13Z,16Z)); PC(PGJ2/22:4(7Z,10Z,13Z,16Z)); PC(PGJ2/22:5(4Z,7Z,10Z,13Z,16Z)); PC(PGJ2/22:5(7Z,10Z,13Z,16Z,19Z)); PC(PGJ2/22:6(4Z,7Z,10Z,13Z,16Z,19Z)); PC(PGJ2/24:0); PC(PGJ2/24:1(15Z)); PC(PGJ2/2:0); PC(PGJ2/DiMe(11,3)); PC(PGJ2/DiMe(11,5)); PC(PGJ2/DiMe(13,5)); PC(PGJ2/DiMe(9,3)); PC(PGJ2/DiMe(9,5)); PC(PGJ2/P-16:0); PC(PGJ2/P-18:0); PC(PGJ2/P-18:1(11Z)); PC(PGJ2/P-18:1(9Z)); PC(TXB2/14:0); PC(TXB2/14:1(9Z)); PC(TXB2/15:0); PC(TXB2/16:0); PC(TXB2/16:1(9Z)); PC(TXB2/17:0); PC(TXB2/18:0); PC(TXB2/18:1(11Z)); PC(TXB2/18:1(9Z)); PC(TXB2/18:2(9Z,12Z)); PC(TXB2/18:3(6Z,9Z,12Z)); PC(TXB2/18:3(9Z,12Z,15Z)); PC(TXB2/18:4(6Z,9Z,12Z,15Z)); PC(TXB2/20:0); PC(TXB2/20:1(11Z)); PC(TXB2/20:2(11Z,14Z)); PC(TXB2/20:3(5Z,8Z,11Z)); PC(TXB2/20:3(8Z,11Z,14Z)); PC(TXB2/20:4(5Z,8Z,11Z,14Z)); PC(TXB2/20:4(8Z,11Z,14Z,17Z)); PC(TXB2/20:5(5Z,8Z,11Z,14Z,17Z)); PC(TXB2/22:0); PC(TXB2/22:1(13Z)); PC(TXB2/22:2(13Z,16Z)); PC(TXB2/22:3(10Z,13Z,16Z)); PC(TXB2/22:4(7Z,10Z,13Z,16Z)); PC(TXB2/22:5(4Z,7Z,10Z,13Z,16Z)); PC(TXB2/22:5(7Z,10Z,13Z,16Z,19Z)); PC(TXB2/22:6(4Z,7Z,10Z,13Z,16Z,19Z)); PC(TXB2/24:0); PC(TXB2/24:1(15Z)); PC(TXB2/2:0); PC(TXB2/DiMe(11,3)); PC(TXB2/DiMe(11,5)); PC(TXB2/DiMe(13,5)); PC(TXB2/DiMe(9,3)); PC(TXB2/DiMe(9,5)); PC(TXB2/P-16:0); PC(TXB2/P-18:0); PC(TXB2/P-18:1(11Z)); PC(TXB2/P-18:1(9Z))

Gene Ontology
Biological process: multicellular organismal development; lipid catabolic process
Function: binding; sugar binding; carbohydrate binding
Molecular function: carbohydrate binding; carboxylesterase activity; lysophospholipase activity

References
PMID 15489334, PMID 8419478, PMID 1577491, PMID 9119387, PMID 15057824, PMID 16457599, PMID 8747464, PMID 10529229